One subsystem of AGORA 1.03 Corynebacterium striatum ATCC 6940, a genome-scale metabolic model of Corynebacterium striatum ATCC 6940: 6 reactions and 10 genes.

1. Propanoate:CoA ligase (AMP-forming) irreversible
   ATP + H+ + propionate → Propinol adenylate + Diphosphate  (cytosol)
   Genes: g.1991.peg.156

2. Propinol Adenylate:Coa Ligase (AMP-Forming) Ec:6.2.1.17 Ec:6.2.1.1
   Propinol adenylate + CoA ⇌ AMP + H+ + Propanoyl-CoA  (cytosol)
   Genes: g.1991.peg.156

3. D-Glyceraldehyde:NAD+ Oxidoreductase Ec:1.2.1.3
   D-Glyceraldehyde + H2O + NAD+ ⇌ D-glycerate + 2 H+ + NADH  (cytosol)
   Genes: g.1991.peg.227 or g.1991.peg.1265 or g.1991.peg.613

4. ATP:(R)-Glycerate 3-Phosphotransferase Ec:2.7.1.31
   ATP + D-glycerate → 3-Phospho-D-glycerate + ADP + H+  (cytosol)
   Genes: (g.1991.peg.2143 or g.1991.peg.1185 or g.1991.peg.2019) or g.1991.peg.2013

5. Isocitrate:NADP+ Oxidoreductase (Decarboxylating) Ec:1.1.1.42
   Isocitrate + NADP+ ⇌ oxalatosuccinate(3-) + H+ + NADPH  (cytosol)
   Genes: g.1991.peg.47 or g.1991.peg.401

6. Oxalosuccinate:NADP+ Oxidoreductase (Decarboxylating) Ec:1.1.1.42
   oxalatosuccinate(3-) + H+ → 2-Oxoglutarate + CO2  (cytosol)
   Genes: g.1991.peg.47 or g.1991.peg.401

Genes: g.1991.peg.47, g.1991.peg.401, g.1991.peg.156, g.1991.peg.2143, g.1991.peg.1185, g.1991.peg.2019, g.1991.peg.2013, g.1991.peg.227, g.1991.peg.1265, g.1991.peg.613

Subsystem: Unassigned